1624.699 (emmamglass/ProbioticsAndWomensHealth): Pantothenate and CoA biosynthesis
Organism: Ligilactobacillus salivarius
11 reactions and 8 genes.
The model file names no subsystems; reactions are grouped by the subsystem or pathway that their identifiers have in BiGG, VMH, KEGG or MetaCyc, so a group may be only a fragment of its pathway.
Gene identifiers with a prefix, such as lsl:LSL_0186, appear to be sequence matches in KEGG and can belong to other species.

- 2 Pyruvate + H+ → ALCTT + CO2 in the cytosol. Acetolactate Synthase (EC 2.2.1.6), encoded by lsl:LSL_0186.
- Pantoate + NADP ⇌ 2-Dehydropantoate + NADPH + H+ in the cytosol. (R)-Pantoate:NADP+ 2-oxidoreductase (EC 1.1.1.169), encoded by lsl:LSL_1365 or sdz:Asd1617_00381.
- Pantetheine + ATP ⇌ Phosphopantetheine + ADP + H+ in the cytosol. ATP:pantothenate 4'-phosphotransferase (EC 2.7.1.33, 2.7.1.34), encoded by lsl:LSL_1538.
- ATP + Phosphopantetheine → Dephospho-CoA + PPi in the cytosol. Pantetheine-Phosphate Adenylyltransferase (EC 2.7.7.3), encoded by lsl:LSL_0661.
- ATP + Dephospho-CoA → ADP + CoA + H+ in the cytosol. Dephospho-Coa Kinase (EC 2.7.1.24), encoded by lsj:LSJ_0535.
- N-Pantothenoylcysteine + ATP ⇌ ADP + H+ + (R)-4'-Phosphopantothenoyl-L-cysteine in the cytosol. ATP:pantothenate 4'-phosphotransferase (EC 2.7.1.33), encoded by lsl:LSL_1538.
- (R)-4'-Phosphopantothenoyl-L-cysteine + H+ → Phosphopantetheine + CO2 in the cytosol. N-[(R)-4'-Phosphopantothenoyl]-L-cysteine carboxy-lyase (EC 4.1.1.36), encoded by lsi:HN6_00543.
- apo-ACP + CoA ⇌ Adenosine 3-5-bisphosphate + ACP in the cytosol. CoA:apo-[acyl-carrier-protein] pantetheinephosphotransferase (EC 2.7.8.-, 2.7.8.7), encoded by lsl:LSL_0357.
- H2O [cytosol] + ATP [cytosol] + PAN [extracellular] → ADP [cytosol] + Phosphate [cytosol] + H+ [cytosol] + PAN [cytosol]. ATP:pantothenate 4-phosphotransferase, no gene assigned.
- PAN + ATP ⇌ ADP + H+ + 4-phosphopantothenate in the cytosol. ATP:pantothenate 4'-phosphotransferase (EC 2.7.1.33), encoded by lsl:LSL_1538.
- 4-phosphopantothenate + CTP + L-Cysteine → CMP + PPi + 2 H+ + (R)-4'-Phosphopantothenoyl-L-cysteine in the cytosol. (R)-4'-Phosphopantothenate:L-Cysteine Ligase (EC 6.3.2.5), encoded by lsi:HN6_00543.

Genes: lsi:HN6_00543, lsl:LSL_0661, lsl:LSL_0186, lsj:LSJ_0535, lsl:LSL_1365, sdz:Asd1617_00381, lsl:LSL_1538, lsl:LSL_0357